# Propanoate metabolism - Chryseobacterium sp. C-71
KEGG pathway ctur00640
Organism: Chryseobacterium sp. C-71 (Prokaryotes > Bacteria > Bacteroidota > Chryseobacterium)
Genes are placed on KEGG's reference pathway by orthology. The organism may not use every step.
Class: Metabolism > Carbohydrate metabolism

## Propanoyl-CoA metabolism, propanoyl-CoA => succinyl-CoA (module M00741, partly present)
1) Propanoyl-CoA => (S)-Methylmalonyl-CoA. Reaction R01859. No gene is listed for this step.
2) (S)-Methylmalonyl-CoA <=> (R)-Methylmalonyl-CoA. (R)-Methylmalonyl-CoA <=> (S)-Methylmalonyl-CoA (R02765, EC 5.1.99.1). Catalysed by methylmalonyl-CoA/ethylmalonyl-CoA epimerase: mce (LNP04_07140).
3) (R)-Methylmalonyl-CoA <=> Succinyl-CoA (R00833, EC 5.4.99.2). Catalysed by methylmalonyl-CoA mutase: scpA (LNP04_10165), LNP04_03095.

## Further reactions
(Z)-But-2-ene-1,2,3-tricarboxylate <=> (2S,3R)-3-Hydroxybutane-1,2,3-tricarboxylate. (2S,3R)-3-Hydroxybutane-1,2,3-tricarboxylate <=> (Z)-But-2-ene-1,2,3-tricarboxylate + H2O (R04425, EC 4.2.1.99). Catalysed by aconitate hydratase 2 / 2-methylisocitrate dehydratase: LNP04_09820.
Propanoyl-CoA <=> Propionyladenylate. Propionyladenylate + CoA <=> AMP + Propanoyl-CoA (R00926, EC 6.2.1.1, 6.2.1.17). Catalysed by acetyl-CoA synthetase: acs (LNP04_00400); propionyl-CoA synthetase: LNP04_00405.
Propionyladenylate <=> Propanoate. ATP + Propanoate <=> Diphosphate + Propionyladenylate (R01354, EC 6.2.1.1, 6.2.1.17). Catalysed by acetyl-CoA synthetase: acs; propionyl-CoA synthetase: LNP04_00405.
Thiamin diphosphate + 2-Oxobutanoate => 2-(alpha-Hydroxypropyl)thiamine diphosphate. 2-Oxobutanoate + Thiamin diphosphate <=> 2-(alpha-Hydroxypropyl)thiamine diphosphate + CO2 (R10996, EC 1.2.4.4). Catalysed by 2-oxoisovalerate dehydrogenase E1 component: LNP04_18745.
2-(alpha-Hydroxypropyl)thiamine diphosphate + Enzyme N6-(lipoyl)lysine <=> Enzyme N6-(S-propyldihydrolipoyl)lysine + Thiamin diphosphate (R10997, EC 1.2.4.4). Catalysed by 2-oxoisovalerate dehydrogenase E1 component: LNP04_18745.
Enzyme N6-(dihydrolipoyl)lysine => Enzyme N6-(lipoyl)lysine. Enzyme N6-(dihydrolipoyl)lysine + NAD+ <=> Enzyme N6-(lipoyl)lysine + NADH + H+ (R07618, EC 1.8.1.4). Catalysed by dihydrolipoyl dehydrogenase: lpdA (LNP04_03485), lpdA (LNP04_18030).
Acetyl-CoA => Malonyl-CoA. ATP + Acetyl-CoA + HCO3- <=> ADP + Orthophosphate + Malonyl-CoA (R00742, EC 6.4.1.2). Catalysed by acetyl-CoA carboxylase, biotin carboxylase subunit: accC (LNP04_08955); acetyl-CoA carboxylase carboxyl transferase subunit alpha: LNP04_09020; acetyl-CoA carboxylase carboxyl transferase subunit beta: accD (LNP04_11610); acetyl-CoA carboxylase biotin carboxyl carrier protein: accB (LNP04_08950).
Succinate <=> Succinyl-CoA. ATP + Succinate + CoA <=> ADP + Orthophosphate + Succinyl-CoA (R00405, EC 6.2.1.5). Catalysed by succinyl-CoA synthetase alpha subunit: sucD (LNP04_06175); succinyl-CoA synthetase beta subunit: sucC (LNP04_14565).
Methylglyoxal => Hydroxyacetone. Methylglyoxal + NADPH + H+ <=> Hydroxyacetone + NADP+ (R02528, EC 1.1.1.-). Catalysed by NADP-dependent alcohol dehydrogenase: LNP04_00180.
